One subsystem of Path2Models BMID000000140824, a genome-scale metabolic model of Bacillus thuringiensis (strain Al Hakam): 7 reactions and 14 genes.
The model assigns no subsystems; reactions are grouped by the KEGG pathway of their KEGG reaction, so a group may be only a fragment of its pathway. Arrows are two-way because the pipeline did not curate directions.

1. Chloroacetic acid halidohydrolase, EC 3.8.1.10, 3.8.1.2, 3.8.1.3, 3.8.1.9
   H(+) + glycolate + Cl(-) <=> chloroacetate + H2O  (intracellular)
   Genes: BALH_3014 or BALH_4908
   KEGG R05287

2. Chloroacetaldehyde:NAD+ oxidoreductase, EC 1.2.1.-, 1.2.1.3
   2 H(+) + NADH(2-) + chloroacetate <=> chloroacetaldehyde + H2O + NAD(+)  (intracellular)
   Genes: BALH_1146 or BALH_2540 or BALH_3195
   KEGG R05286

3. R05351, EC 1.1.1.-
   H(+) + NADH(2-) + acetyl-CoA(4-) <=> CoA + oxirane + NAD(+)  (intracellular)
   Genes: BALH_3347
   KEGG R05351

4. trans-3-Chloro-2-propene-1-ol:NAD+ oxidoreductase, EC 1.1.1.1
   H(+) + NADH(2-) + trans-3-Chloroallyl aldehyde <=> 3-chloroprop-2-en-1-ol + NAD(+)  (intracellular)
   Genes: BALH_0175 or BALH_0616 or BALH_0714 or BALH_1985 or BALH_2027 or BALH_2794 or BALH_3158 or BALH_3956
   KEGG R05233

5. cis-3-chloro-2-propene-1-ol:NAD+ oxidoreductase, EC 1.1.1.1
   H(+) + NADH(2-) + cis-3-Chloroallyl aldehyde <=> cis-3-chloroprop-2-en-1-ol + NAD(+)  (intracellular)
   Genes: BALH_0175 or BALH_0616 or BALH_0714 or BALH_1985 or BALH_2027 or BALH_2794 or BALH_3158 or BALH_3956
   KEGG R05234

6. R05237, EC 1.2.1.3
   H2O + trans-3-Chloroallyl aldehyde <=> 2 H(+) + 3-chloroacrylate  (intracellular)
   Genes: BALH_1146 or BALH_2540 or BALH_3195
   KEGG R05237

7. R05238, EC 1.2.1.3
   H2O + cis-3-Chloroallyl aldehyde <=> 2 H(+) + cis-3-Chloroacrylic acid  (intracellular)
   Genes: BALH_1146 or BALH_2540 or BALH_3195
   KEGG R05238

Genes: BALH_3014, BALH_4908, BALH_3347, BALH_0175, BALH_0616, BALH_0714, BALH_1985, BALH_2027, BALH_2794, BALH_3158, BALH_3956, BALH_1146, BALH_2540, BALH_3195

Subsystem: Chloroalkane and chloroalkene degradation